output_orthofinder_from_IAI1 (PaulineGHG/aucomana): glycine biosynthesis II
Organism: an organism or community that the file does not name
3 reactions and 3 genes.

- glycine + H+ + a [glycine-cleavage complex H protein] N6-[(R)-lipoyl]-L-lysine <-> a [glycine-cleavage complex H protein] N6-aminomethyldihydrolipoyl-L-lysine + CO2 in the cytosol. aminomethyltransferase, tetrahydrofolate-dependent, encoded by (EcHS_A3062) or (EcHS_A3064).
- a [glycine-cleavage complex H protein] N6-aminomethyldihydrolipoyl-L-lysine + a tetrahydrofolate <-> a [glycine-cleavage complex H protein] N6-dihydrolipoyl-L-lysine + a 5,10-methylenetetrahydrofolate + ammonium in the cytosol. aminomethyltransferase, tetrahydrofolate-dependent, encoded by (EcHS_A3062) or (EcHS_A3064).
- a [glycine-cleavage complex H protein] N6-dihydrolipoyl-L-lysine + NAD+ <-> a [glycine-cleavage complex H protein] N6-[(R)-lipoyl]-L-lysine + NADH + H+ in the cytosol. lipoamide dehydrogenase, E3 component is part of three enzyme complexes, encoded by (EcHS_A3062) or (EcHS_A3064) or (EcHS_A0120).